P1_B12 (Mvgnu/glyclact): Transport, Inner Membrane (part 2 of 3)
Organism: an organism or community that the file does not name
391 reactions and 340 genes.
The model file names no subsystems; reactions are grouped by the subsystem or pathway that their identifiers have in BiGG, VMH, KEGG or MetaCyc, so a group may be only a fragment of its pathway.

- D-Galactose [periplasm] + H+ [periplasm] => D-Galactose [cytosol] + H+ [cytosol]. D-galactose transport in via proton symport (periplasm), encoded by BKBDPBAP_02912. Rhea 29019, 29020; MetaNetX MNXR100026.
- D-Glucosamine 6-phosphate [periplasm] + 2 Phosphate [cytosol] => D-Glucosamine 6-phosphate [cytosol] + 2 Phosphate [periplasm]. D-Glucosamine 6-phosphate transport via phosphate antiport (periplasm), encoded by BKBDPBAP_01391. MetaNetX MNXR100032.
- D-Gluconate [periplasm] + H+ [periplasm] => D-Gluconate [cytosol] + H+ [cytosol]. D-gluconate transport via proton symport, reversible (periplasm), encoded by BKBDPBAP_01122 or BKBDPBAP_01139 or BKBDPBAP_01408 or BKBDPBAP_03472 or BKBDPBAP_03520. Rhea 28831, 28832; MetaNetX MNXR100209.
- D-Glucarate [periplasm] + H+ [periplasm] => D-Glucarate [cytosol] + H+ [cytosol]. D-glucarate transport via proton symport, reversible (periplasm), encoded by BKBDPBAP_00413 or BKBDPBAP_02010 or BKBDPBAP_02342 or BKBDPBAP_03065. MetaNetX MNXR100221.
- D-Glucuronate [periplasm] + H+ [periplasm] => D-Glucuronate [cytosol] + H+ [cytosol]. D-glucuronate transport via proton symport, reversible (periplasm), encoded by BKBDPBAP_01691 or BKBDPBAP_03885 or BKBDPBAP_03966 or (BKBDPBAP_03444 and BKBDPBAP_03445 and BKBDPBAP_03446). Rhea 28955, 28956; MetaNetX MNXR100234.
- ATP [cytosol] + D-Glucose [periplasm] + H2O [cytosol] => ADP [cytosol] + D-Glucose [cytosol] + H+ [cytosol] + Phosphate [cytosol]. D-glucose transport via ABC system (periplasm) (EC 3.6.3.17), encoded by (BKBDPBAP_02105 and BKBDPBAP_02107) or (BKBDPBAP_02105 and BKBDPBAP_02106 and BKBDPBAP_02107). MetaNetX MNXR100236.
- D-Glucose [periplasm] + H+ [periplasm] => D-Glucose [cytosol] + H+ [cytosol]. D-glucose transport in via proton symport (periplasm), encoded by BKBDPBAP_02912. MetaNetX MNXR100238.
- ATP [cytosol] + L-Glutamine [periplasm] + H2O [cytosol] => ADP [cytosol] + L-Glutamine [cytosol] + H+ [cytosol] + Phosphate [cytosol]. L-glutamine transport via ABC system (periplasm) (EC 3.6.3.21), encoded by BKBDPBAP_04592 or (BKBDPBAP_01656 and BKBDPBAP_01657 and BKBDPBAP_01658). Rhea 29895, 29896; MetaNetX MNXR100258.
- ATP [cytosol] + L-Glutamate [periplasm] + H2O [cytosol] => ADP [cytosol] + L-Glutamate [cytosol] + H+ [cytosol] + Phosphate [cytosol]. L-glutamate transport via ABC system (periplasm) (EC 3.6.3.21), encoded by (BKBDPBAP_04591 and BKBDPBAP_04592) or (BKBDPBAP_01048 and BKBDPBAP_01049 and BKBDPBAP_01050) or (BKBDPBAP_01049 and BKBDPBAP_01050 and BKBDPBAP_01052) or (BKBDPBAP_00546 and BKBDPBAP_00547 and BKBDPBAP_00548 and BKBDPBAP_00549) or (BKBDPBAP_01048 and BKBDPBAP_01049 and BKBDPBAP_01050 and BKBDPBAP_01052). Rhea 29035, 29036; MetaNetX MNXR100299.
- 4-Aminobutanoate [cytosol] + L-Glutamate [periplasm] <=> 4-Aminobutanoate [periplasm] + L-Glutamate [cytosol]. 4-aminobutyrate/glutamate antiport (periplasm), encoded by BKBDPBAP_04687. Rhea 28919, 28920; MetaNetX MNXR100276.
- 4-Aminobutanoate [periplasm] + H+ [periplasm] => 4-Aminobutanoate [cytosol] + H+ [cytosol]. 4-aminobutyrate transport in via proton symport (periplasm), encoded by BKBDPBAP_04061. Rhea 28915, 28916; MetaNetX MNXR94994.
- L-Glutamate [periplasm] + H+ [periplasm] => L-Glutamate [cytosol] + H+ [cytosol]. L-glutamate transport via proton symport, reversible (periplasm), encoded by BKBDPBAP_02897 or BKBDPBAP_04157. MetaNetX MNXR100300.
- L-Glutamate [periplasm] + Sodium [periplasm] => L-Glutamate [cytosol] + Sodium [cytosol]. Na+/glutamate symport (periplasm), encoded by BKBDPBAP_01339 or BKBDPBAP_02897. Rhea 29031, 29032; MetaNetX MNXR100285.
- D-Glyceraldehyde [periplasm] <=> D-Glyceraldehyde [cytosol]. Glyceraldehyde facilitated diffusion (periplasm), encoded by BKBDPBAP_03946. MetaNetX MNXR100311.
- ATP [cytosol] + Glycerol 2-phosphate [periplasm] + H2O [cytosol] => ADP [cytosol] + Glycerol 2-phosphate [cytosol] + H+ [cytosol] + Phosphate [cytosol]. Sn-Glycerol 2-phosphate transport via ABC system (periplasm), encoded by BKBDPBAP_01154 and BKBDPBAP_01155 and BKBDPBAP_01156 and BKBDPBAP_01157. Rhea 34759, 34760; MetaNetX MNXR100318.
- ATP [cytosol] + Glycerol 3-phosphate [periplasm] + H2O [cytosol] => ADP [cytosol] + Glycerol 3-phosphate [cytosol] + H+ [cytosol] + Phosphate [cytosol]. Sn-Glycerol 3-phosphate transport via ABC system (periplasm) (EC 3.6.3.20), encoded by (BKBDPBAP_02466 and BKBDPBAP_03875) or (BKBDPBAP_01154 and BKBDPBAP_01155 and BKBDPBAP_01156 and BKBDPBAP_01157). Rhea 21668, 21669; MetaNetX MNXR100320.
- Glycerol 3-phosphate [periplasm] + Phosphate [cytosol] => Glycerol 3-phosphate [cytosol] + Phosphate [periplasm]. Glycerol-3-phosphate : phosphate antiporter (periplasm), encoded by BKBDPBAP_02017. Rhea 29015, 29016; MetaNetX MNXR100321.
- (R)-Glycerate [periplasm] + H+ [periplasm] => (R)-Glycerate [cytosol] + H+ [cytosol]. D-glycerate transport via proton symport, reversible (periplasm), encoded by BKBDPBAP_00413 or BKBDPBAP_02342 or BKBDPBAP_03065. MetaNetX MNXR100322.
- Glycolate [periplasm] + H+ [periplasm] => Glycolate [cytosol] + H+ [cytosol]. Glycolate transport via proton symport, reversible (periplasm), encoded by BKBDPBAP_01289. Rhea 29411, 29412; MetaNetX MNXR100334.
- Glycolate [periplasm] + Sodium [periplasm] => Glycolate [cytosol] + Sodium [cytosol]. Glycolate transport via sodium symport (periplasm), encoded by BKBDPBAP_04167. MetaNetX MNXR100335.
- Glycerol [cytosol] <=> Glycerol [periplasm]. Glycerol transport via channel (periplasm), encoded by BKBDPBAP_03946 (can also be spontaneous). Rhea 29675, 29676; MetaNetX MNXR100343.
- Guanine [periplasm] + H+ [periplasm] => Guanine [cytosol] + H+ [cytosol]. Guanine transport in via proton symport (periplasm), encoded by BKBDPBAP_01340. MetaNetX MNXR100466.
- Guanine [periplasm] <=> Guanine [cytosol]. Guanine transport via diffusion (periplasm), encoded by BKBDPBAP_04175. MetaNetX MNXR100465.
- L-gulonate [periplasm] + H+ [periplasm] => L-gulonate [cytosol] + H+ [cytosol]. L-gulonate transport, no gene assigned. MetaNetX MNXR100475.
- H2O [periplasm] <=> H2O [cytosol]. H2O transport via diffusion (periplasm), encoded by BKBDPBAP_02173 (can also be spontaneous). Rhea 29667, 29668; MetaNetX MNXR98641.
- Hydrogen [periplasm] <=> Hydrogen [cytosol]. Hydrogen transport diffusion (periplasm), spontaneous (no gene). MetaNetX MNXR100495.
- 3-hydroxycinnamic acid [periplasm] + H+ [periplasm] => 3-hydroxycinnamic acid [cytosol] + H+ [cytosol]. 3-hydroxycinnamic acid transport via proton symport, reversible (periplasm), encoded by BKBDPBAP_00741. MetaNetX MNXR100570.
- H+ [periplasm] + Hexanoate (n-C6:0) [periplasm] => H+ [cytosol] + Hexanoate (n-C6:0) [cytosol]. Hexanoate transport via proton symport, reversible (periplasm), encoded by BKBDPBAP_02025. MetaNetX MNXR100622.
- ATP [cytosol] + H2O [cytosol] + L-Histidine [periplasm] => ADP [cytosol] + H+ [cytosol] + L-Histidine [cytosol] + Phosphate [cytosol]. L-histidine transport via ABC system (periplasm) (EC 3.6.3.21), encoded by BKBDPBAP_02344 or (BKBDPBAP_00546 and BKBDPBAP_00547 and BKBDPBAP_00548 and BKBDPBAP_00549) or (BKBDPBAP_01952 and BKBDPBAP_01953 and BKBDPBAP_01954 and BKBDPBAP_01955). Rhea 29891, 29892; MetaNetX MNXR100644.
- H+ [periplasm] + L-Histidine [periplasm] => H+ [cytosol] + L-Histidine [cytosol]. L-histidine reversible transport via proton symport (periplasm), encoded by BKBDPBAP_01184 or BKBDPBAP_03258. Rhea 37047, 37048; MetaNetX MNXR100645.
- H+ [periplasm] + L-Homoserine [cytosol] => H+ [cytosol] + L-Homoserine [periplasm]. L-homoserineserine efflux via proton symport, encoded by BKBDPBAP_01660 or BKBDPBAP_04375. Rhea 29003, 29004; MetaNetX MNXR100676.
- 3-(3-hydroxy-phenyl)propionate [periplasm] + H+ [periplasm] => 3-(3-hydroxy-phenyl)propionate [cytosol] + H+ [cytosol]. 3-(3-hydroxyphenyl)propionate transport via proton symport, reversible (periplasm), encoded by BKBDPBAP_00741. Rhea 28907, 28908; MetaNetX MNXR100696.
- Hypoxanthine [periplasm] <=> Hypoxanthine [cytosol]. Hypoxanthine transport (periplasm), encoded by BKBDPBAP_04175. MetaNetX MNXR100749.
- Isocitrate [periplasm] + Sodium [periplasm] => Isocitrate [cytosol] + Sodium [cytosol]. Citrate transport via sodium symport  periplasm, encoded by BKBDPBAP_04765 and BKBDPBAP_04767.
- Isocitrate [periplasm] => Isocitrate [cytosol]. Isocitrate transport periplasm, encoded by BKBDPBAP_04068 and BKBDPBAP_04069 and BKBDPBAP_04070. MetaNetX MNXR100788.
- H+ [periplasm] + L-Idonate [periplasm] => H+ [cytosol] + L-Idonate [cytosol]. L-idonate transport via proton symport, reversible (periplasm) (EC 3.6.3), encoded by BKBDPBAP_03472. Rhea 29571, 29572; MetaNetX MNXR100803.
- H+ [periplasm] + Indole [periplasm] => H+ [cytosol] + Indole [cytosol]. Indole transport via proton symport, irreversible (periplasm), encoded by BKBDPBAP_00860 or BKBDPBAP_04106 or (BKBDPBAP_00543 and BKBDPBAP_00544) or (BKBDPBAP_00543 and BKBDPBAP_03802) or (BKBDPBAP_00544 and BKBDPBAP_02189) or (BKBDPBAP_00543 and BKBDPBAP_00544 and BKBDPBAP_03802). Rhea 29227, 29228; MetaNetX MNXR100835.
- H+ [periplasm] + Indole [periplasm] => H+ [cytosol] + Indole [cytosol]. Indole transport via proton symport, reversible (periplasm), encoded by BKBDPBAP_00437. Rhea 29227, 29228; MetaNetX MNXR100835.
- Myo-Inositol [periplasm] + Sodium [periplasm] => Myo-Inositol [cytosol] + Sodium [cytosol]. Na+/myo-inositol symporter (periplasm), encoded by BKBDPBAP_01414. MetaNetX MNXR100840.
- ATP [cytosol] + H2O [cytosol] + Isethionic acid [periplasm] => ADP [cytosol] + H+ [cytosol] + Isethionic acid [cytosol] + Phosphate [cytosol]. Isethionate transport via ABC system (periplasm), encoded by BKBDPBAP_01812 or (BKBDPBAP_01809 and BKBDPBAP_01812) or (BKBDPBAP_01810 and BKBDPBAP_01812) or (BKBDPBAP_00746 and BKBDPBAP_00747 and BKBDPBAP_00748) or (BKBDPBAP_01809 and BKBDPBAP_01810 and BKBDPBAP_01812). MetaNetX MNXR100880.
- L-alanine-D-glutamate [periplasm] + H+ [periplasm] => L-alanine-D-glutamate [cytosol] + H+ [cytosol]. L-alanyl-D-glutamate transport in via proton symport (periplasm), encoded by BKBDPBAP_01199 or BKBDPBAP_01514 or BKBDPBAP_04523. Rhea 35123, 35124; MetaNetX MNXR101004.
- L-alanine-L-glutamate [periplasm] + H+ [periplasm] => L-alanine-L-glutamate [cytosol] + H+ [cytosol]. L-alanyl-L-glutamate transport in via proton symport (periplasm), encoded by BKBDPBAP_01199 or BKBDPBAP_01514 or BKBDPBAP_04523. Rhea 35131, 35132; MetaNetX MNXR101006.
- L-Cysteate [periplasm] + ATP [cytosol] + H2O [cytosol] => L-Cysteate [cytosol] + ADP [cytosol] + H+ [cytosol] + Phosphate [cytosol]. L-cysteate transport via ABC system (periplasm), no gene assigned. MetaNetX MNXR101033.
- H+ [periplasm] + Lipoate [periplasm] => H+ [cytosol] + Lipoate [cytosol]. Lipoate transport via proton symport (periplasm), no gene assigned. MetaNetX MNXR101091.
- H+ [periplasm] + L-Lyxose [periplasm] => H+ [cytosol] + L-Lyxose [cytosol]. L-Lyxose transport via proton symport (periplasm), encoded by BKBDPBAP_03969. MetaNetX MNXR101271.
- H+ [periplasm] + L-Lactate [periplasm] => H+ [cytosol] + L-Lactate [cytosol]. L-lactate reversible transport via proton symport (periplasm), encoded by BKBDPBAP_01289. Rhea 29415, 29416; MetaNetX MNXR101277.
- 2 H+ [periplasm] + D-Malate [periplasm] => 2 H+ [cytosol] + D-Malate [cytosol]. D-Malate transport via proton symport (2 H) (periplasm), encoded by BKBDPBAP_01229. Rhea 28715, 28716; MetaNetX MNXR101340.
- ATP [cytosol] + H2O [cytosol] + Maltohexaose [periplasm] => ADP [cytosol] + H+ [cytosol] + Maltohexaose [cytosol] + Phosphate [cytosol]. Maltohexaose transport via ABC system (periplasm), encoded by (BKBDPBAP_03875 and BKBDPBAP_04203 and BKBDPBAP_04205) or (BKBDPBAP_04202 and BKBDPBAP_04203 and BKBDPBAP_04204 and BKBDPBAP_04205). MetaNetX MNXR101353.
- ATP [cytosol] + H2O [cytosol] + Maltopentaose [periplasm] => ADP [cytosol] + H+ [cytosol] + Maltopentaose [cytosol] + Phosphate [cytosol]. Maltopentaose transport via ABC system (periplasm), encoded by (BKBDPBAP_03875 and BKBDPBAP_04203 and BKBDPBAP_04205) or (BKBDPBAP_04202 and BKBDPBAP_04203 and BKBDPBAP_04204 and BKBDPBAP_04205). MetaNetX MNXR101355.
- ATP [cytosol] + H2O [cytosol] + Maltotriose [periplasm] => ADP [cytosol] + H+ [cytosol] + Maltotriose [cytosol] + Phosphate [cytosol]. Maltotriose transport via ABC system (periplasm) (EC 3.6.3), encoded by (BKBDPBAP_03875 and BKBDPBAP_04203 and BKBDPBAP_04205) or (BKBDPBAP_04202 and BKBDPBAP_04203 and BKBDPBAP_04204 and BKBDPBAP_04205). MetaNetX MNXR101358.
- ATP [cytosol] + H2O [cytosol] + Maltotetraose [periplasm] => ADP [cytosol] + H+ [cytosol] + Maltotetraose [cytosol] + Phosphate [cytosol]. Maltotetraose transport via ABC system (periplasm) (EC 3.6.3), encoded by (BKBDPBAP_03875 and BKBDPBAP_04203 and BKBDPBAP_04205) or (BKBDPBAP_04202 and BKBDPBAP_04203 and BKBDPBAP_04204 and BKBDPBAP_04205). MetaNetX MNXR101360.
- ATP [cytosol] + H2O [cytosol] + Maltose [periplasm] => ADP [cytosol] + H+ [cytosol] + Maltose [cytosol] + Phosphate [cytosol]. Maltose transport via ABC system (periplasm) (EC 3.6.3.19), encoded by (BKBDPBAP_03875 and BKBDPBAP_04203 and BKBDPBAP_04205) or (BKBDPBAP_04202 and BKBDPBAP_04203 and BKBDPBAP_04204 and BKBDPBAP_04205). Rhea 22132, 22133; MetaNetX MNXR101362.
- 2 H+ [periplasm] + L-Malate [periplasm] => 2 H+ [cytosol] + L-Malate [cytosol]. Malate transport via proton symport (2 H) (periplasm), encoded by BKBDPBAP_01229 or BKBDPBAP_03530. Rhea 29339, 29340; MetaNetX MNXR101370.
- 3 H+ [periplasm] + L-Malate [periplasm] => 3 H+ [cytosol] + L-Malate [cytosol]. Malate transport via proton symport (3 H) (periplasm), encoded by BKBDPBAP_02088 or BKBDPBAP_03724 or BKBDPBAP_04532 or BKBDPBAP_04710. MetaNetX MNXR101371.
- D-Mannose 6-phosphate [periplasm] + 2 Phosphate [cytosol] => D-Mannose 6-phosphate [cytosol] + 2 Phosphate [periplasm]. Mannose-6-phosphate transport via phosphate antiport (periplasm), encoded by BKBDPBAP_01391. MetaNetX MNXR101384.
- Methanol [periplasm] <=> Methanol [cytosol]. Methanol reversible transport via diffusion (periplasm), spontaneous (no gene). Rhea 34871, 34872; MetaNetX MNXR101464.
- ATP [cytosol] + H2O [cytosol] + D-Methionine [periplasm] => ADP [cytosol] + H+ [cytosol] + D-Methionine [cytosol] + Phosphate [cytosol]. D-methionine transport via ABC system (periplasm), encoded by (BKBDPBAP_00905 and BKBDPBAP_00906) or (BKBDPBAP_00905 and BKBDPBAP_03343) or (BKBDPBAP_03342 and BKBDPBAP_03344) or (BKBDPBAP_00904 and BKBDPBAP_00905 and BKBDPBAP_00906) or (BKBDPBAP_03342 and BKBDPBAP_03343 and BKBDPBAP_03344). Rhea 29767, 29768; MetaNetX MNXR101472.
- H+ [periplasm] + 1-O-methyl-Beta-D-glucuronate [periplasm] => H+ [cytosol] + 1-O-methyl-Beta-D-glucuronate [cytosol]. 1-O-methyl-Beta-D-glucuronate transport via proton symport (periplasm), encoded by BKBDPBAP_03933.
- ATP [cytosol] + H2O [cytosol] + L-Methionine Sulfoxide [periplasm] => ADP [cytosol] + H+ [cytosol] + L-Methionine Sulfoxide [cytosol] + Phosphate [cytosol]. L-methionine S-oxide transport via ABC system (periplasm), no gene assigned. MetaNetX MNXR101482.
- ATP [cytosol] + H2O [cytosol] + L-methionine-R-sulfoxide [periplasm] => ADP [cytosol] + H+ [cytosol] + L-methionine-R-sulfoxide [cytosol] + Phosphate [cytosol]. L-methionine R-oxide transport via ABC system (periplasm), no gene assigned. MetaNetX MNXR138592.
- H+ [periplasm] + Magnesium [periplasm] => H+ [cytosol] + Magnesium [cytosol]. Magnesium transport in via proton symport (periplasm), encoded by BKBDPBAP_02436. MetaNetX MNXR101553.
- H+ [periplasm] + S-Methyl-L-methionine [periplasm] => H+ [cytosol] + S-Methyl-L-methionine [cytosol]. S-methylmethionine permease (periplasm), encoded by BKBDPBAP_00742. MetaNetX MNXR101658.
- ATP [cytosol] + H2O [cytosol] + Methanesulfonate [periplasm] => ADP [cytosol] + H+ [cytosol] + Methanesulfonate [cytosol] + Phosphate [cytosol]. Methanesulfonate transport via ABC system (periplasm), encoded by BKBDPBAP_01812 or (BKBDPBAP_01809 and BKBDPBAP_01812) or (BKBDPBAP_01810 and BKBDPBAP_01812) or (BKBDPBAP_01809 and BKBDPBAP_01810 and BKBDPBAP_01812). MetaNetX MNXR101741.
- M-Xylene [periplasm] <=> M-Xylene [cytosol]. Passive diffusion, no gene assigned. MetaNetX MNXR101794.
- Nitrogen [periplasm] <=> Nitrogen [cytosol]. Nitrogen exchange, diffusion (periplasm), no gene assigned. MetaNetX MNXR101799.
- Nicotinate [periplasm] => Nicotinate [cytosol]. Nicotinic acid uptake (periplasm), no gene assigned. MetaNetX MNXR101808.
- H+ [periplasm] + Ammonium [cytosol] => H+ [cytosol] + Ammonium [periplasm]. Ammonia transport out via proton antiport, encoded by BKBDPBAP_02845.
- NMN [periplasm] => NMN [cytosol]. NMN permease (periplasm), encoded by BKBDPBAP_01575. Rhea 28482, 28483; MetaNetX MNXR101972.
- H+ [periplasm] + Nitrate [periplasm] => H+ [cytosol] + Nitrate [cytosol]. Nitrate transport in via proton symport (periplasm), encoded by BKBDPBAP_00877. MetaNetX MNXR101993.
- 2 H+ [periplasm] + Oxaloacetate [periplasm] => 2 H+ [cytosol] + Oxaloacetate [cytosol]. Oxaloacetate transport via proton symport 2 H  periplasm, encoded by BKBDPBAP_01229. MetaNetX MNXR102101.
- 2 H+ [periplasm] + Orotate [periplasm] => 2 H+ [cytosol] + Orotate [cytosol]. Orotate transport via proton symport (2 H) (periplasm), encoded by BKBDPBAP_01229 or BKBDPBAP_03530. Rhea 29347, 29348; MetaNetX MNXR102229.
- ATP [cytosol] + H2O [cytosol] + 1,2-didodecanoyl-sn-glycerol 3-phosphate [cytosol] => ADP [cytosol] + H+ [cytosol] + 1,2-didodecanoyl-sn-glycerol 3-phosphate [periplasm] + Phosphate [cytosol]. Phosphatidate transport via ABC system (n-C12:0, periplasm), encoded by BKBDPBAP_00840 or BKBDPBAP_01789. MetaNetX MNXR102304.
- ATP [cytosol] + H2O [cytosol] + 1,2-ditetradecanoyl-sn-glycerol 3-phosphate [cytosol] => ADP [cytosol] + H+ [cytosol] + 1,2-ditetradecanoyl-sn-glycerol 3-phosphate [periplasm] + Phosphate [cytosol]. Phosphatidate transport via ABC system (n-C14:0, periplasm), encoded by BKBDPBAP_00840 or BKBDPBAP_01789. MetaNetX MNXR102305.
- ATP [cytosol] + H2O [cytosol] + 1,2-ditetradec-7-enoyl-sn-glycerol 3-phosphate [cytosol] => ADP [cytosol] + H+ [cytosol] + 1,2-ditetradec-7-enoyl-sn-glycerol 3-phosphate [periplasm] + Phosphate [cytosol]. Phosphatidate transport via ABC system (n-C14:1, periplasm), encoded by BKBDPBAP_00840 or BKBDPBAP_01789. MetaNetX MNXR102306.
- ATP [cytosol] + H2O [cytosol] + 1,2-dihexadecanoyl-sn-glycerol 3-phosphate [cytosol] => ADP [cytosol] + H+ [cytosol] + 1,2-dihexadecanoyl-sn-glycerol 3-phosphate [periplasm] + Phosphate [cytosol]. Phosphatidate transport via ABC system (n-C16:0, periplasm), encoded by BKBDPBAP_00840 or BKBDPBAP_01789. MetaNetX MNXR102307.
- ATP [cytosol] + H2O [cytosol] + 1,2-dihexadec-9-enoyl-sn-glycerol 3-phosphate [cytosol] => ADP [cytosol] + H+ [cytosol] + 1,2-dihexadec-9-enoyl-sn-glycerol 3-phosphate [periplasm] + Phosphate [cytosol]. Phosphatidate transport via ABC system (n-C16:1, periplasm), encoded by BKBDPBAP_00840 or BKBDPBAP_01789. MetaNetX MNXR102308.
- ATP [cytosol] + H2O [cytosol] + 1,2-dioctadecanoyl-sn-glycerol 3-phosphate [cytosol] => ADP [cytosol] + H+ [cytosol] + 1,2-dioctadecanoyl-sn-glycerol 3-phosphate [periplasm] + Phosphate [cytosol]. Phosphatidate transport via ABC system (n-C18:0, periplasm), encoded by BKBDPBAP_00840 or BKBDPBAP_01789. MetaNetX MNXR102309.
- ATP [cytosol] + H2O [cytosol] + 1,2-dioctadec-11-enoyl-sn-glycerol 3-phosphate [cytosol] => ADP [cytosol] + H+ [cytosol] + 1,2-dioctadec-11-enoyl-sn-glycerol 3-phosphate [periplasm] + Phosphate [cytosol]. Phosphatidate transport via ABC system (n-C18:1, periplasm), encoded by BKBDPBAP_00840 or BKBDPBAP_01789. MetaNetX MNXR102310.
- ATP [cytosol] + H2O [cytosol] + Phosphatidylethanolamine (didodecanoyl, n-C12:0) [cytosol] => ADP [cytosol] + H+ [cytosol] + Phosphatidylethanolamine (didodecanoyl, n-C12:0) [periplasm] + Phosphate [cytosol]. Phosphatidylethanolamine transport via ABC system (n-C12:0, periplasm), encoded by BKBDPBAP_00840 or BKBDPBAP_01789. MetaNetX MNXR102441.
- ATP [cytosol] + H2O [cytosol] + Phosphatidylethanolamine (ditetradecanoyl, n-C14:0) [cytosol] => ADP [cytosol] + H+ [cytosol] + Phosphatidylethanolamine (ditetradecanoyl, n-C14:0) [periplasm] + Phosphate [cytosol]. Phosphatidylethanolamine transport via ABC system (n-C14:0, periplasm), encoded by BKBDPBAP_00840 or BKBDPBAP_01789. MetaNetX MNXR102442.
- ATP [cytosol] + H2O [cytosol] + Phosphatidylethanolamine (ditetradec-7-enoyl, n-C14:1) [cytosol] => ADP [cytosol] + H+ [cytosol] + Phosphatidylethanolamine (ditetradec-7-enoyl, n-C14:1) [periplasm] + Phosphate [cytosol]. Phosphatidylethanolamine transport via ABC system (n-C14:1, periplasm), encoded by BKBDPBAP_00840 or BKBDPBAP_01789. MetaNetX MNXR102443.
- ATP [cytosol] + H2O [cytosol] + Phosphatidylethanolamine (dihexadecanoyl, n-C16:0) [cytosol] => ADP [cytosol] + H+ [cytosol] + Phosphatidylethanolamine (dihexadecanoyl, n-C16:0) [periplasm] + Phosphate [cytosol]. Phosphatidylethanolamine transport via ABC system (n-C16:0, periplasm), encoded by BKBDPBAP_00840 or BKBDPBAP_01789. MetaNetX MNXR102444.
- ATP [cytosol] + H2O [cytosol] + Phosphatidylethanolamine (dihexadec-9enoyl, n-C16:1) [cytosol] => ADP [cytosol] + H+ [cytosol] + Phosphatidylethanolamine (dihexadec-9enoyl, n-C16:1) [periplasm] + Phosphate [cytosol]. Phosphatidylethanolamine transport via ABC system (n-C16:1, periplasm), encoded by BKBDPBAP_00840 or BKBDPBAP_01789. MetaNetX MNXR102445.
- ATP [cytosol] + H2O [cytosol] + Phosphatidylethanolamine (dioctadecanoyl, n-C18:0) [cytosol] => ADP [cytosol] + H+ [cytosol] + Phosphatidylethanolamine (dioctadecanoyl, n-C18:0) [periplasm] + Phosphate [cytosol]. Phosphatidylethanolamine transport via ABC system (n-C18:0, periplasm), encoded by BKBDPBAP_00840 or BKBDPBAP_01789. MetaNetX MNXR102450.
- ATP [cytosol] + H2O [cytosol] + Phosphatidylethanolamine (dioctadec-11-enoyl, n-C18:1) [cytosol] => ADP [cytosol] + H+ [cytosol] + Phosphatidylethanolamine (dioctadec-11-enoyl, n-C18:1) [periplasm] + Phosphate [cytosol]. Phosphatidylethanolamine transport via ABC system (n-C18:1, periplasm), encoded by BKBDPBAP_00840 or BKBDPBAP_01789. MetaNetX MNXR102459.
- Phosphoenolpyruvate [periplasm] + Phosphate [cytosol] => Phosphoenolpyruvate [cytosol] + Phosphate [periplasm]. Phosphoenolpyruvate phosphate antiporter periplasm, encoded by BKBDPBAP_01910. MetaNetX MNXR102490.
- N-Acetyl-D-glucosamine [periplasm] + Phosphoenolpyruvate [cytosol] => N-Acetyl-D-glucosamine 6-phosphate [cytosol] + Pyruvate [cytosol]. N-Acetyl-D-glucosamine transport via PEP:Pyr PTS  (periplasm), encoded by BKBDPBAP_03738 or (BKBDPBAP_00322 and BKBDPBAP_03736 and BKBDPBAP_03738) or (BKBDPBAP_01486 and BKBDPBAP_03737 and BKBDPBAP_03738) or (BKBDPBAP_00322 and BKBDPBAP_03736 and BKBDPBAP_03737 and BKBDPBAP_03738). MetaNetX MNXR95253.
- N-Acetyl-D-mannosamine [periplasm] + Phosphoenolpyruvate [cytosol] => N-Acetyl-D-mannosamine 6-phosphate [cytosol] + Pyruvate [cytosol]. N-acetyl-D-mannosamine transport via PTS  (periplasm), encoded by (BKBDPBAP_03168 and BKBDPBAP_03738) or (BKBDPBAP_02810 and BKBDPBAP_02811 and BKBDPBAP_02812 and BKBDPBAP_03737 and BKBDPBAP_03738). MetaNetX MNXR95275.
- N-Acetylmuramate [periplasm] + Phosphoenolpyruvate [cytosol] => N-acetylmuramate 6-phosphate [cytosol] + Pyruvate [cytosol]. N-acetylmuramate transport via PEP:Pyr PTS (periplasm), encoded by BKBDPBAP_03736 and BKBDPBAP_03737 and BKBDPBAP_03738. MetaNetX MNXR95278.
- Arbutin [periplasm] + Phosphoenolpyruvate [cytosol] => Arbutin 6-phosphate [cytosol] + Pyruvate [cytosol]. Arbutin transport via PEP:Pyr PTS (periplasm), encoded by (BKBDPBAP_03737 and BKBDPBAP_03738) or (BKBDPBAP_03737 and BKBDPBAP_03738 and BKBDPBAP_04289) or (BKBDPBAP_03737 and BKBDPBAP_03738 and BKBDPBAP_04290). Rhea 34943, 34944; MetaNetX MNXR95932.
- L-Ascorbate [periplasm] + Phosphoenolpyruvate [cytosol] => L-ascorbate-6-phosphate [cytosol] + Pyruvate [cytosol]. L-ascorbate transport via PEP:Pyr PTS (periplasm), encoded by (BKBDPBAP_03369 and BKBDPBAP_03370 and BKBDPBAP_03737 and BKBDPBAP_03738) or (BKBDPBAP_03368 and BKBDPBAP_03369 and BKBDPBAP_03370 and BKBDPBAP_03737 and BKBDPBAP_03738). MetaNetX MNXR138069.
- Cellobiose [extracellular space] + Phosphoenolpyruvate [cytosol] => 6-Phospho-beta-D-glucosyl-(1,4)-D-glucose [cytosol] + Pyruvate [cytosol]. Cellobiose transport via PEPPyr PTS, encoded by BKBDPBAP_03923 or (BKBDPBAP_03923 and BKBDPBAP_04736) or (BKBDPBAP_00488 and BKBDPBAP_03421 and BKBDPBAP_03923) or (BKBDPBAP_00488 and BKBDPBAP_03923 and BKBDPBAP_04736) or (BKBDPBAP_03737 and BKBDPBAP_03738 and BKBDPBAP_04290) or (BKBDPBAP_00151 and BKBDPBAP_00152 and BKBDPBAP_00153 and BKBDPBAP_03737 and BKBDPBAP_03738). MetaNetX MNXR96586.
- N,N'-diacetylchitobiose [periplasm] + Phosphoenolpyruvate [cytosol] => Diacetylchitobiose-6-phosphate [cytosol] + Pyruvate [cytosol]. Chitobiose transport via PEP:Pyr PTS (periplasm), encoded by BKBDPBAP_03737 or (BKBDPBAP_00151 and BKBDPBAP_00152 and BKBDPBAP_00153 and BKBDPBAP_03737 and BKBDPBAP_03738). MetaNetX MNXR138170.
- D-Fructose [periplasm] + Phosphoenolpyruvate [cytosol] => D-Fructose 6-phosphate [cytosol] + Pyruvate [cytosol]. Fructose transport via PEP:Pyr PTS (f6p generating) (periplasm), encoded by (BKBDPBAP_03168 and BKBDPBAP_03738) or (BKBDPBAP_02810 and BKBDPBAP_02811 and BKBDPBAP_02812 and BKBDPBAP_03737 and BKBDPBAP_03738). MetaNetX MNXR99662.
- D-Fructose [periplasm] + Phosphoenolpyruvate [cytosol] => D-Fructose 1-phosphate [cytosol] + Pyruvate [cytosol]. D-fructose transport via PEP:Pyr PTS (periplasm), encoded by (BKBDPBAP_03017 and BKBDPBAP_03988) or (BKBDPBAP_01208 and BKBDPBAP_01345 and BKBDPBAP_03738) or (BKBDPBAP_02085 and BKBDPBAP_02087 and BKBDPBAP_03737 and BKBDPBAP_03738). MetaNetX MNXR99661.
- Galactitol [periplasm] + Phosphoenolpyruvate [cytosol] => Galactitol 1-phosphate [cytosol] + Pyruvate [cytosol]. Galactitol transport via PEP:Pyr PTS (periplasm), encoded by (BKBDPBAP_00419 and BKBDPBAP_03737 and BKBDPBAP_03738) or (BKBDPBAP_00419 and BKBDPBAP_00420 and BKBDPBAP_03737 and BKBDPBAP_03738) or (BKBDPBAP_00418 and BKBDPBAP_00419 and BKBDPBAP_00420 and BKBDPBAP_03737 and BKBDPBAP_03738). MetaNetX MNXR100018.
- D-Glucosamine [periplasm] + Phosphoenolpyruvate [cytosol] => D-Glucosamine 6-phosphate [cytosol] + Pyruvate [cytosol]. D-glucosamine transport via PEP:Pyr PTS (periplasm), encoded by (BKBDPBAP_03168 and BKBDPBAP_03738) or (BKBDPBAP_02810 and BKBDPBAP_02811 and BKBDPBAP_02812 and BKBDPBAP_03737 and BKBDPBAP_03738). MetaNetX MNXR100034.
- D-Glucose [periplasm] + Phosphoenolpyruvate [cytosol] => D-Glucose 6-phosphate [cytosol] + Pyruvate [cytosol]. D-glucose transport via PEP:Pyr PTS (periplasm), encoded by (BKBDPBAP_03168 and BKBDPBAP_03738) or (BKBDPBAP_03736 and BKBDPBAP_03738) or (BKBDPBAP_00322 and BKBDPBAP_03736 and BKBDPBAP_03738) or (BKBDPBAP_03736 and BKBDPBAP_03737 and BKBDPBAP_03738) or (BKBDPBAP_00322 and BKBDPBAP_03736 and BKBDPBAP_03737 and BKBDPBAP_03738) or (BKBDPBAP_02223 and BKBDPBAP_03736 and BKBDPBAP_03737 and BKBDPBAP_03738) or (BKBDPBAP_02810 and BKBDPBAP_02811 and BKBDPBAP_02812 and BKBDPBAP_03737 and BKBDPBAP_03738). MetaNetX MNXR100237.
- Maltose [periplasm] + Phosphoenolpyruvate [cytosol] => Maltose 6'-phosphate [cytosol] + Pyruvate [cytosol]. Maltose transport via PEP:Pyr PTS (periplasm), encoded by (BKBDPBAP_03736 and BKBDPBAP_03738) or (BKBDPBAP_03736 and BKBDPBAP_03737 and BKBDPBAP_03738) or (BKBDPBAP_02223 and BKBDPBAP_03736 and BKBDPBAP_03737 and BKBDPBAP_03738). MetaNetX MNXR101363.
- 2(alpha-D-Mannosyl)-D-glycerate [periplasm] + Phosphoenolpyruvate [cytosol] => 2(alpha-D-Mannosyl-6-phosphate)-D-glycerate [cytosol] + Pyruvate [cytosol]. 2-O-alpha-mannosyl-D-glycerate transport via PEP:Pyr PTS (periplasm), encoded by BKBDPBAP_01534 and BKBDPBAP_03737 and BKBDPBAP_03738. MetaNetX MNXR101394.
- D-Mannose [periplasm] + Phosphoenolpyruvate [cytosol] => D-Mannose 6-phosphate [cytosol] + Pyruvate [cytosol]. D-mannose transport via PEP:Pyr PTS (periplasm), encoded by (BKBDPBAP_03168 and BKBDPBAP_03738) or (BKBDPBAP_02810 and BKBDPBAP_02811 and BKBDPBAP_02812 and BKBDPBAP_03737 and BKBDPBAP_03738). MetaNetX MNXR101401.
- D-Mannitol [periplasm] + Phosphoenolpyruvate [cytosol] => D-Mannitol 1-phosphate [cytosol] + Pyruvate [cytosol]. Mannitol transport via PEP:Pyr PTS (periplasm), encoded by (BKBDPBAP_01204 and BKBDPBAP_03738) or (BKBDPBAP_01284 and BKBDPBAP_03737 and BKBDPBAP_03738) or (BKBDPBAP_02919 and BKBDPBAP_02920 and BKBDPBAP_03737 and BKBDPBAP_03738) or (BKBDPBAP_03737 and BKBDPBAP_03738 and BKBDPBAP_04301 and BKBDPBAP_04302 and BKBDPBAP_04303). MetaNetX MNXR101677.
- Phosphoenolpyruvate [cytosol] + D-Sorbitol [periplasm] => Pyruvate [cytosol] + D-Sorbitol 6-phosphate [cytosol]. D-sorbitol transport via PEP:Pyr PTS (periplasm), encoded by BKBDPBAP_03737 and BKBDPBAP_03738 and BKBDPBAP_04301 and BKBDPBAP_04302 and BKBDPBAP_04303. MetaNetX MNXR104290.
- Phosphoenolpyruvate [cytosol] + Sucrose [periplasm] => Pyruvate [cytosol] + Sucrose 6-phosphate [cytosol]. Sucrose transport via PEP:Pyr  (periplasm), encoded by BKBDPBAP_03736 and BKBDPBAP_03737 and BKBDPBAP_03738. MetaNetX MNXR104643.
- Phosphoenolpyruvate [cytosol] + D-Tagatose [periplasm] => Pyruvate [cytosol] + D-Tagatose-1-phosphate [cytosol]. D Tagatose transport via PEPPyr PTS periplasm, encoded by BKBDPBAP_03737. MetaNetX MNXR104711.
- Phosphoenolpyruvate [cytosol] + Trehalose [periplasm] => Pyruvate [cytosol] + Alpha,alpha'-Trehalose 6-phosphate [cytosol]. Trehalose transport via PEP:Pyr PTS (periplasm) (EC 2.7.1.69), encoded by BKBDPBAP_01417 or (BKBDPBAP_03736 and BKBDPBAP_03738) or (BKBDPBAP_03736 and BKBDPBAP_03737 and BKBDPBAP_03738) or (BKBDPBAP_03440 and BKBDPBAP_03736 and BKBDPBAP_03737 and BKBDPBAP_03738). MetaNetX MNXR104931.
- ATP [cytosol] + H2O [cytosol] + Phosphatidylglycerol (didodecanoyl, n-C12:0) [cytosol] => ADP [cytosol] + H+ [cytosol] + Phosphatidylglycerol (didodecanoyl, n-C12:0) [periplasm] + Phosphate [cytosol]. Phosphatidylglycerol transport via ABC system (n-C12:0, periplasm), encoded by BKBDPBAP_00840 or BKBDPBAP_01789. MetaNetX MNXR102516.
- ATP [cytosol] + H2O [cytosol] + Phosphatidylglycerol (ditetradecanoyl, n-C14:0) [cytosol] => ADP [cytosol] + H+ [cytosol] + Phosphatidylglycerol (ditetradecanoyl, n-C14:0) [periplasm] + Phosphate [cytosol]. Phosphatidylglycerol transport via ABC system (n-C14:0, periplasm), encoded by BKBDPBAP_00840 or BKBDPBAP_01789. MetaNetX MNXR102517.
- ATP [cytosol] + H2O [cytosol] + Phosphatidylglycerol (ditetradec-7-enoyl, n-C14:1) [cytosol] => ADP [cytosol] + H+ [cytosol] + Phosphatidylglycerol (ditetradec-7-enoyl, n-C14:1) [periplasm] + Phosphate [cytosol]. Phosphatidylglycerol transport via ABC system (n-C14:1, periplasm), encoded by BKBDPBAP_00840 or BKBDPBAP_01789. MetaNetX MNXR102518.
- ATP [cytosol] + H2O [cytosol] + Phosphatidylglycerol (dihexadecanoyl, n-C16:0) [cytosol] => ADP [cytosol] + H+ [cytosol] + Phosphatidylglycerol (dihexadecanoyl, n-C16:0) [periplasm] + Phosphate [cytosol]. Phosphatidylglycerol transport via ABC system (n-C16:0, periplasm), encoded by BKBDPBAP_00840 or BKBDPBAP_01789. MetaNetX MNXR102519.
- ATP [cytosol] + H2O [cytosol] + Phosphatidylglycerol (dihexadec-9-enoyl, n-C16:1) [cytosol] => ADP [cytosol] + H+ [cytosol] + Phosphatidylglycerol (dihexadec-9-enoyl, n-C16:1) [periplasm] + Phosphate [cytosol]. Phosphatidylglycerol transport via ABC system (n-C16:1, periplasm), encoded by BKBDPBAP_00840 or BKBDPBAP_01789. MetaNetX MNXR102520.
- ATP [cytosol] + H2O [cytosol] + Phosphatidylglycerol (dioctadecanoyl, n-C18:0) [cytosol] => ADP [cytosol] + H+ [cytosol] + Phosphatidylglycerol (dioctadecanoyl, n-C18:0) [periplasm] + Phosphate [cytosol]. Phosphatidylglycerol transport via ABC system (n-C18:0, periplasm), encoded by BKBDPBAP_00840 or BKBDPBAP_01789. MetaNetX MNXR102521.
- ATP [cytosol] + H2O [cytosol] + Phosphatidylglycerol (dioctadec-11-enoyl, n-C18:1) [cytosol] => ADP [cytosol] + H+ [cytosol] + Phosphatidylglycerol (dioctadec-11-enoyl, n-C18:1) [periplasm] + Phosphate [cytosol]. Phosphatidylglycerol transport via ABC system (n-C18:1, periplasm), encoded by BKBDPBAP_00840 or BKBDPBAP_01789. MetaNetX MNXR102524.
- ATP [cytosol] + H2O [cytosol] + Phosphatidylglycerophosphate (didodecanoyl, n-C12:0) [cytosol] => ADP [cytosol] + H+ [cytosol] + Phosphatidylglycerophosphate (didodecanoyl, n-C12:0) [periplasm] + Phosphate [cytosol]. Phosphatidylglycerophosphate transport via ABC system (n-C12:0, periplasm), encoded by BKBDPBAP_00840 or BKBDPBAP_01789. MetaNetX MNXR102550.
- ATP [cytosol] + H2O [cytosol] + Phosphatidylglycerophosphate (ditetradecanoyl, n-C14:0) [cytosol] => ADP [cytosol] + H+ [cytosol] + Phosphatidylglycerophosphate (ditetradecanoyl, n-C14:0) [periplasm] + Phosphate [cytosol]. Phosphatidylglycerophosphate transport via ABC system (n-C14:0, periplasm), encoded by BKBDPBAP_00840 or BKBDPBAP_01789. MetaNetX MNXR102551.
- ATP [cytosol] + H2O [cytosol] + Phosphatidylglycerophosphate (ditetradec-7-enoyl, n-C14:1) [cytosol] => ADP [cytosol] + H+ [cytosol] + Phosphatidylglycerophosphate (ditetradec-7-enoyl, n-C14:1) [periplasm] + Phosphate [cytosol]. Phosphatidylglycerophosphate transport via ABC system (n-C14:1, periplasm), encoded by BKBDPBAP_00840 or BKBDPBAP_01789. MetaNetX MNXR102552.